AGORA2 Bacillus megaterium NBRC 15308 ATCC 14581: Vitamin B12 metabolism
Organism: Bacillus megaterium NBRC 15308 ATCC 14581
25 reactions and 18 genes.

- ATP + Cobinamide + H+ ⇌ Adenosyl cobinamide + triphosphate(5-) in the cytosol. Cobinamide adenyltransferase (EC 2.5.1.17), encoded by BMT_RS08225.
- adenosyl-cobyric acid + 1-Aminopropan-2-ol ⇌ Adenosyl cobinamide + H2O in the cytosol. adenosylcobinamide amidohydrolase (EC 3.5.1.90), encoded by BMT_RS23535.
- Adenosyl cobinamide + ATP → Adenosyl cobinamide phosphate + ADP + H+ in the cytosol. Adenosyl cobinamide kinase (EC 2.7.1.156), encoded by BMT_RS23550.
- Adenosyl cobinamide phosphate + GTP + H+ → Adenosine-GDP-cobinamide + Diphosphate in the cytosol. Adenosyl cobinamide phosphate guanyltransferase (EC 2.7.1.156), encoded by BMT_RS23550.
- Adenosine-GDP-cobinamide + N1-(alpha-D-ribosyl)-5,6-dimethylbenzimidazole → Adenosylcobalamin + GMP + H+ in the cytosol. Adenosylcobalamin 5-phosphate synthase (EC 3.1.3.73), encoded by BMT_RS23555.
- Adenosyl cobinamide + GTP → Adenosyl cobinamide phosphate + GDP + H+ in the cytosol. Adenosyl cobinamide kinase (GTP) (EC 2.7.1.156), encoded by BMT_RS23550.
- cobalt-precorrin 8 ⇌ Cobyrinate in the cytosol. precorrin-8X methylmutase (EC 5.4.1.2), encoded by BMT_RS08180.
- 2 S-Adenosyl-L-methionine + Coproporphyrinogen III → 2 CO2 + 2 5-Deoxyadenosine + 2 L-methionine + Protoporphyrinogen IX in the cytosol. Oxygen Independent coproporphyrinogen-III oxidase (EC 1.3.99.22), encoded by BMT_RS17395.
- 2 Cob(II)yrinate a,c diamide + NADH → 2 Cob(I)yrinate a,c diamide + H+ + NAD+ in the cytosol. cob(II)yrinic acid a,c-diamide reductase (EC 1.16.8.1), encoded by BMT_RS20970.
- ATP + Cob(I)yrinate a,c diamide + H+ → Adenosyl cobyrinate diamide + triphosphate(5-) in the cytosol. cob(I)yrinic acid a,c-diamide adenosyltransferase (EC 2.5.1.17), encoded by BMT_RS08225.
- Adenosyl cobyrinate diamide + 4 ATP + 4 L-glutamine + 4 H2O → adenosyl-cobyric acid + 4 ADP + 4 L-glutamate + 4 H+ + 4 phosphate in the cytosol. adenosylcobyric acid synthase (glutamine-hydrolysing) (EC 6.3.5.10), encoded by BMT_RS16605.
- adenosyl-cobyric acid + 1-Aminopropan-2-ol + ATP → Adenosyl cobinamide + ADP + H+ + phosphate in the cytosol. adenosylcobinamide-phosphate synthase (EC 6.3.1.10), encoded by BMT_RS23540.
- adenosyl-cobyric acid + D-1-Aminopropan-2-ol O-phosphate + ATP → Adenosyl cobinamide phosphate + ADP + H+ + phosphate in the cytosol. adenosylcobinamide-phosphate synthase (EC 6.3.1.10), encoded by BMT_RS23540.
- S-Adenosyl-L-methionine + Precorrin 3B → S-Adenosyl-L-homocysteine + 3 H+ + Precorrin 4 in the cytosol. precorrin-3B C17-methyltransferase (EC 2.1.1.131), encoded by BMT_RS08165.
- S-Adenosyl-L-methionine + Precorrin 1 ⇌ S-Adenosyl-L-homocysteine + dihydrosirohydrochlorin in the cytosol. S adenosyl L methionine precorrin 1 C methyltransferase, encoded by BMT_RS05165 or BMT_RS08215 or BMT_RS04220.
- S-Adenosyl-L-methionine + Uroporphyrinogen III ⇌ S-Adenosyl-L-homocysteine + H+ + Precorrin 1 in the cytosol. S adenosyl L methionine uroporphyrinogen III C methyltransferase, encoded by BMT_RS04220 or BMT_RS08215 or BMT_RS05165.
- S-Adenosyl-L-methionine + dihydrosirohydrochlorin → S-Adenosyl-L-homocysteine + H+ + Precorrin 3 A in the cytosol. precorrin-2 C20-methyltransferase (EC 2.1.1.130), encoded by BMT_RS08195.
- S-Adenosyl-L-methionine + Precorrin 4 → S-Adenosyl-L-homocysteine + H+ + Precorrin 5 in the cytosol. precorrin-4 C11-methyltransferase (EC 2.1.1.133), encoded by BMT_RS08200.
- H+ + Precorrin 8 → Hydrogenobyrinate in the cytosol. precorrin-8X methylmutase (EC 5.4.1.2), encoded by BMT_RS08180.
- N1-(5-Phospho-alpha-D-ribosyl)-5,6-dimethylbenzimidazole + H2O → phosphate + N1-(alpha-D-ribosyl)-5,6-dimethylbenzimidazole in the cytosol. alpha-ribazole 5-phosphate phosphatase (EC 3.1.3.-), encoded by BMT_RS23560.
- Co2+ + sirohydrochlorin → cobalt-precorrin 2 + H+ in the cytosol. sirohydrochlorin cobaltochelatase, irreversible (EC 4.99.1.3), encoded by BMT_RS08170.
- S-Adenosyl-L-methionine + cobalt-precorrin 2 → S-Adenosyl-L-homocysteine + cobalt-precorrin 3 + H+ in the cytosol. precorrin-2 C20-methyltransferase (EC 2.1.1.130), encoded by BMT_RS08195.
- S-Adenosyl-L-methionine + cobalt-precorrin 3 → S-Adenosyl-L-homocysteine + cobalt-precorrin 4 in the cytosol. precorrin-3B C17-methyltransferase (EC 2.1.1.131), encoded by BMT_RS08165.
- S-Adenosyl-L-methionine + cobalt-precorrin 4 → S-Adenosyl-L-homocysteine + cobalt-precorrin 5 + H+ in the cytosol. precorrin-4 C11-methyltransferase (EC 2.1.1.133), encoded by BMT_RS08200.
- H+ + L-Threonine O-3-phosphate → D-1-Aminopropan-2-ol O-phosphate + CO2 in the cytosol. threonine-phosphate decarboxylase (EC 4.1.1.81), encoded by BMT_RS23545.